iaz_sbml3 (SystemsBioinformatics/cbmpy): Citric Acid Cycle
Organism: Saccharomyces cerevisiae S288C
17 reactions and 24 genes.
The model file names no subsystems; reactions are grouped by the subsystem or pathway that their identifiers have in BiGG, VMH, KEGG or MetaCyc, so a group may be only a fragment of its pathway.

reaction | equation | compartment | EC | gene rule | PMID
CSp: citrate synthase | Acetyl CoA + H2O + Oxaloacetate → Citrate + CoA + H | peroxisome | 2.3.3.1, 2.3.3.16, 2.3.3.3 | CIT2 | -
SUCOASm: Succinate CoA ligase ADP forming | ATP + CoA + Succinate ⇌ ADP + Phosphate + Succinyl CoA | mitochondria | 6.2.1.5 | LSC2 and LSC1 | -
ACONT: aconitase | Citrate ⇌ Isocitrate | cytosol | 4.2.1.3 | ACO1 | -
ICDHy: isocitrate dehydrogenase NADP | Isocitrate + NADP+ → 2 Oxoglutarate + CO2 + Nicotinamide adenine dinucleotide phosphate reduced | cytosol | - | IDP2 | -
FUM: fumarase | Fumarate + H2O ⇌ L Malate | cytosol | 4.2.1.2 | FUM1 | -
MDH: malate dehydrogenase | L Malate + NAD+ ⇌ H + Nicotinamide adenine dinucleotide reduced + Oxaloacetate | cytosol | 1.1.1.299, 1.1.1.37 | MDH2 | -
SUCD1m: succinate dehydrogenase | FAD + Succinate ⇌ FADH2 + Fumarate | mitochondria | 1.3.5.1 | (SDH3 and SDH1 and SDH2 and SHH4) or (SDH4 and SDH1 and SDH2 and SHH3) or (SDH4 and SDH9 and SDH3 and SDH2) or (SDH4 and SDH3 and SDH1 and SDH2) | -
FUMm: fumarase mitochondrial | Fumarate + H2O ⇌ L Malate | mitochondria | 4.2.1.2 | FUM1 | -
MDHm: malate dehydrogenase mitochondrial | L Malate + NAD+ ⇌ H + Nicotinamide adenine dinucleotide reduced + Oxaloacetate | mitochondria | 1.1.1.299, 1.1.1.37 | MDH1 | -
CSm: citrate synthase | Acetyl CoA + H2O + Oxaloacetate → Citrate + CoA + H | mitochondria | 2.3.3.1, 2.3.3.16, 2.3.3.3 | CIT1 or CIT3 | -
ACONTm: Aconitate hydratase | Citrate ⇌ Isocitrate | mitochondria | 4.2.1.3 | ACO1 | -
ICDHym: Isocitrate dehydrogenase NADP | Isocitrate + NADP+ → 2 Oxoglutarate + CO2 + Nicotinamide adenine dinucleotide phosphate reduced | mitochondria | 1.1.1.42 | IDP1 | -
AKGDam: oxoglutarate dehydrogenase lipoamide | 2 Oxoglutarate + H + Lipoamide ⇌ CO2 + S Succinyldihydrolipoamide | mitochondria | 1.2.4.2 | KGD1 and KGD2 and LPD1 | -
AKGDbm: oxoglutarate dehydrogenase dihydrolipoamide S succinyltransferase | CoA + S Succinyldihydrolipoamide → Dihydrolipoamide + Succinyl CoA | mitochondria | 2.3.1.61 | KGD1 and KGD2 and LPD1 | -
ICDHxm: Isocitrate dehydrogenase NAD | Isocitrate + NAD+ → 2 Oxoglutarate + CO2 + Nicotinamide adenine dinucleotide reduced | mitochondria | 1.1.1.286, 1.1.1.41 | IDH1 and IDH2 | -
SUCD2_u6m: succinate dehydrogenase ubiquinone 6 mitochondrial | Ubiquinone 6 + Succinate ⇌ Fumarate + Ubiquinol 6 | mitochondria | 1.3.5.1 | (SDH4 and SDH3 and SDH1 and SDH2) or (SDH3 and SDH1 and SDH2 and SHH4) or (SDH4 and SDH1 and SDH2 and SHH3) or (SDH4 and SDH9 and SDH3 and SDH2) | - Closed in the default model.
ICDHyp: Isocitrate dehydrogenase NADP | Isocitrate + NADP+ → 2 Oxoglutarate + CO2 + Nicotinamide adenine dinucleotide phosphate reduced | peroxisome | 1.1.1.42 | IDP3 | -

Genes: CIT2, LSC2, LSC1, IDP2, ACO1, CIT1, CIT3, FUM1, MDH2, SDH3, SDH1, SDH2, SHH4, SDH4, SHH3, SDH9, KGD1, KGD2, LPD1, IDP3, IDP1, MDH1, IDH1, IDH2